A KEGG organism pathway
Organism: Bacillus cereus FRI-35 (Prokaryotes > Bacteria > Bacilli > Bacillus)
Projected from a reference pathway through KEGG orthologs, so not all of it need apply to this organism.

[Reaction sequence 1]
1. Pyruvate + Thiamin diphosphate => 2-(alpha-Hydroxyethyl)thiamine diphosphate. Pyruvate + Thiamin diphosphate <=> 2-(alpha-Hydroxyethyl)thiamine diphosphate + CO2 (R00014, EC 1.2.4.1). Catalysed by pyruvate dehydrogenase E1 component subunit alpha: BCK_15370; pyruvate dehydrogenase E1 component subunit beta: BCK_15375.
2. 2-(alpha-Hydroxyethyl)thiamine diphosphate + Enzyme N6-(lipoyl)lysine <=> [Dihydrolipoyllysine-residue acetyltransferase] S-acetyldihydrolipoyllysine + Thiamin diphosphate (R03270, EC 1.2.4.1). Catalysed by pyruvate dehydrogenase E1 component subunit alpha: BCK_15370; pyruvate dehydrogenase E1 component subunit beta: BCK_15375.
3. [Dihydrolipoyllysine-residue acetyltransferase] S-acetyldihydrolipoyllysine <=> Acetyl-CoA + Enzyme N6-(dihydrolipoyl)lysine. Acetyl-CoA + Enzyme N6-(dihydrolipoyl)lysine <=> CoA + [Dihydrolipoyllysine-residue acetyltransferase] S-acetyldihydrolipoyllysine (R02569, EC 2.3.1.12). Catalysed by pyruvate dehydrogenase E2 component (dihydrolipoyllysine-residue acetyltransferase): BCK_15380, BCK_21030.
- Alternative to steps 1-3: Pyruvate => Acetyl-CoA. Pyruvate + CoA + NAD+ <=> Acetyl-CoA + CO2 + NADH + H+ (R00209, EC 1.2.1.104). Catalysed by pyruvate dehydrogenase E1 component subunit alpha: BCK_15370; pyruvate dehydrogenase E1 component subunit beta: BCK_15375; dihydrolipoyl dehydrogenase: BCK_14365, BCK_15385, acoL (BCK_21035); pyruvate dehydrogenase E2 component (dihydrolipoyllysine-residue acetyltransferase): BCK_15380, BCK_21030. Alternatively: 2 Reduced ferredoxin + Acetyl-CoA + CO2 + 2 H+ <=> 2 Oxidized ferredoxin + Pyruvate + CoA (R01196, EC 1.2.7.11). Catalysed by 2-oxoglutarate/2-oxoacid ferredoxin oxidoreductase subunit alpha: BCK_16370; 2-oxoglutarate/2-oxoacid ferredoxin oxidoreductase subunit beta: BCK_16375.
4. Enzyme N6-(dihydrolipoyl)lysine <=> Enzyme N6-(lipoyl)lysine. Enzyme N6-(dihydrolipoyl)lysine + NAD+ <=> Enzyme N6-(lipoyl)lysine + NADH + H+ (R07618, EC 1.8.1.4). Catalysed by dihydrolipoyl dehydrogenase: BCK_14365, BCK_15385, acoL.

[Reaction sequence 2]
1. Acetyl-CoA <=> Acetyl phosphate. Acetyl-CoA + Orthophosphate <=> CoA + Acetyl phosphate (R00230, EC 2.3.1.8). Catalysed by phosphate acetyltransferase: eutD (BCK_08420).
2. Acetyl phosphate <=> Acetate. ATP + Acetate <=> ADP + Acetyl phosphate (R00315, EC 2.7.2.1). Catalysed by acetate kinase: BCK_12010.

[Further reactions]
- Oxaloacetate <=> (S)-Malate. (S)-Malate + NAD+ <=> Oxaloacetate + NADH + H+ (R00342, EC 1.1.1.37). Catalysed by malate dehydrogenase: BCK_12260.
- Phosphoenolpyruvate => Pyruvate. ATP + Pyruvate <=> ADP + Phosphoenolpyruvate (R00200, EC 2.7.1.40). Catalysed by pyruvate kinase: BCK_12230, BCK_18500.
- Pyruvate => Acetyl phosphate. Pyruvate + Orthophosphate + Oxygen <=> Acetyl phosphate + Hydrogen peroxide + CO2 (R00207, EC 1.2.3.3). Catalysed by pyruvate oxidase: BCK_22940.
- Acetyl-CoA + Formate <=> Pyruvate. Acetyl-CoA + Formate <=> CoA + Pyruvate (R00212, EC 2.3.1.54). Catalysed by formate C-acetyltransferase: BCK_05585.
- Acetate <=> Acetyl adenylate. ATP + Acetate <=> Diphosphate + Acetyl adenylate (R00316, EC 6.2.1.1). Catalysed by acetyl-CoA synthetase: BCK_11870, BCK_11970, BCK_22085.
- Acetyl adenylate <=> Acetyl-CoA. Acetyl adenylate + CoA <=> AMP + Acetyl-CoA (R00236, EC 6.2.1.1). Catalysed by acetyl-CoA synthetase: BCK_11870, BCK_11970, BCK_22085.
- Acetyl-CoA => Acetoacetyl-CoA. 2 Acetyl-CoA <=> CoA + Acetoacetyl-CoA (R00238, EC 2.3.1.9). Catalysed by acetyl-CoA C-acetyltransferase: BCK_08630, BCK_15090, BCK_17120.
- Acetyl-CoA => (S)-Malate. (S)-Malate + CoA <=> Acetyl-CoA + H2O + Glyoxylate (R00472, EC 2.3.3.9). Catalysed by malate synthase: BCK_02740.
- (S)-Malate <=> Pyruvate. (S)-Malate + NAD+ <=> Pyruvate + CO2 + NADH + H+ (R00214, EC 1.1.1.38). Catalysed by malate dehydrogenase (oxaloacetate-decarboxylating): BCK_05245, BCK_12205, BCK_25620.
- Pyruvate => Oxaloacetate. ATP + Pyruvate + HCO3- <=> ADP + Orthophosphate + Oxaloacetate (R00344, EC 6.4.1.1). Catalysed by pyruvate carboxylase: BCK_15500.
- Acetate <=> Acetyl-CoA. Succinyl-CoA + Acetate <=> Acetyl-CoA + Succinate (R10343, EC 2.8.3.18). Catalysed by succinyl-CoA:acetate CoA-transferase: BCK_25275.
- Acetyl-CoA => Malonyl-CoA. ATP + Acetyl-CoA + HCO3- <=> ADP + Orthophosphate + Malonyl-CoA (R00742, EC 6.4.1.2). Catalysed by acetyl-CoA carboxylase, biotin carboxylase subunit: BCK_14265, BCK_22110; acetyl-CoA carboxylase carboxyl transferase subunit alpha: BCK_12220; acetyl-CoA carboxylase carboxyl transferase subunit beta: BCK_12215; acetyl-CoA carboxylase biotin carboxyl carrier protein: BCK_14260, BCK_22105.
- Acetyl-CoA => alpha-Isopropylmalate. alpha-Isopropylmalate + CoA <=> Acetyl-CoA + 3-Methyl-2-oxobutanoic acid + H2O (R01213, EC 2.3.3.13). Catalysed by 2-isopropylmalate synthase: BCK_01375.
- (R)-Lactate => Pyruvate. (R)-Lactate + 2 Ferricytochrome c <=> Pyruvate + 2 Ferrocytochrome c + 2 H+ (R00197, EC 1.1.2.4). Catalysed by D-lactate dehydrogenase (cytochrome): BCK_17680.
- Oxaloacetate <=> Phosphoenolpyruvate. ATP + Oxaloacetate <=> ADP + Phosphoenolpyruvate + CO2 (R00341, EC 4.1.1.49). Catalysed by phosphoenolpyruvate carboxykinase (ATP): BCK_11325.
- Phosphoenolpyruvate => Pyruvate. Nucleoside triphosphate + Pyruvate <=> NDP + Phosphoenolpyruvate (R02320, EC 2.7.1.40). Catalysed by pyruvate kinase: BCK_12230, BCK_18500.
- (S)-Malate <=> Fumarate. (S)-Malate <=> Fumarate + H2O (R01082, EC 4.2.1.2). Catalysed by fumarate hydratase, class I: BCK_05700; fumarate hydratase, class II: fumC (BCK_25755).
- (S)-Malate <=> Oxaloacetate. (S)-Malate + FAD <=> Oxaloacetate + FADH2 (R01257, EC 1.1.5.4). Catalysed by malate dehydrogenase (quinone): BCK_20050.
- (S)-Lactate <=> Pyruvate. (S)-Lactate + NAD+ <=> Pyruvate + NADH + H+ (R00703, EC 1.1.1.27). Catalysed by L-lactate dehydrogenase: ldh (BCK_10275), ldh (BCK_10780), ldh (BCK_24925).
- Acetaldehyde <=> Acetyl-CoA. Acetaldehyde + CoA + NAD+ <=> Acetyl-CoA + NADH + H+ (R00228, EC 1.2.1.10). Catalysed by acetaldehyde dehydrogenase / alcohol dehydrogenase: BCK_13340; acetaldehyde dehydrogenase: BCK_24225.
- Acetaldehyde <=> Acetate. Acetaldehyde + NAD+ + H2O <=> Acetate + NADH + H+ (R00710, EC 1.2.1.3). Catalysed by aldehyde dehydrogenase (NAD+): BCK_01965, BCK_17490, BCK_20715.
- Ethanol <=> Acetaldehyde. Ethanol + NAD+ <=> Acetaldehyde + NADH + H+ (R00754, EC 1.1.1.1). Catalysed by S-(hydroxymethyl)glutathione dehydrogenase / alcohol dehydrogenase: BCK_19335; acetaldehyde dehydrogenase / alcohol dehydrogenase: BCK_13340; alcohol dehydrogenase, propanol-preferring: BCK_23500.
- (R)-S-Lactoylglutathione => (R)-Lactate. (R)-S-Lactoylglutathione + H2O <=> Glutathione + (R)-Lactate (R01736, EC 3.1.2.6). Catalysed by hydroxyacylglutathione hydrolase: BCK_13865.
- Methylglyoxal <=> (S)-Lactaldehyde. (S)-Lactaldehyde + NADP+ <=> Methylglyoxal + NADPH + H+ (R02260, EC 1.1.1.283). Catalysed by methylglyoxal/glyoxal reductase: BCK_06940, BCK_09940, BCK_14705.
- (R)-S-Lactoylglutathione <=> Methylglyoxal. (R)-S-Lactoylglutathione <=> Glutathione + Methylglyoxal (R02530, EC 4.4.1.5). Catalysed by lactoylglutathione lyase: BCK_09310, BCK_18425, BCK_19025, BCK_24055.

[Other genes on the map]
- BCK_10735: gluconate 2-dehydrogenase [K00090; EC 1.1.1.79, 1.1.1.81, 1.1.1.215]
- BCK_02630: fumarylacetoacetate hydrolase [K29029; EC 5.3.2.2]

Name of this pathway: Pyruvate metabolism - Bacillus cereus FRI-35
KEGG pathway bcer00620
Class: Metabolism > Carbohydrate metabolism

[Modules complete in this genome]
- Phosphate acetyltransferase-acetate kinase pathway, acetyl-CoA => acetate (M00579)
- Pyruvate oxidation, pyruvate => acetyl-CoA (M00307)
